. (ModelSEED/MicrobiomeNotebooks): Reactions with no subsystem (part 2 of 2)
Organism: Eubacterium ventriosum ATCC 27560
310 reactions and 202 genes.

151. isopentadecanoyl-Diacylglycerol kinase (rxn10256_c0), EC 2.7.1.107
   ATP + 1,2-Diisopentadecanoyl-sn-glycerol <=> ADP + 1,2-diisopentadecanoyl-sn-glycerol 3-phosphate  (cytosol)
   Genes: KGLJGB_07400

152. isopentadecanoyl-phosphatidate cytidylyltransferase (rxn10223_c0), EC 2.7.7.41
   CTP + 1,2-diisopentadecanoyl-sn-glycerol 3-phosphate => PPi + H+ + CDP-1,2-diisopentadecanoylglycerol  (cytosol)
   Genes: KGLJGB_07245

153. diacylglycerol kinase (n-C18:1) (rxn08300_c0), EC 2.7.1.107
   ATP + 1,2-Diacyl-sn-glycerol dioctadec-11-enoyl <=> ADP + 1,2-dioctadec-11-enoyl-sn-glycerol 3-phosphate  (cytosol)
   Genes: KGLJGB_07400

154. CDP-diacylglycerol synthetase (n-C18:1) (rxn08312_c0), EC 2.7.7.41
   CTP + 1,2-dioctadec-11-enoyl-sn-glycerol 3-phosphate => PPi + H+ + CDP-1,2-dioctadec-11-enoylglycerol  (cytosol)
   Genes: KGLJGB_07245

155. diacylglycerol kinase (n-C16:0) (rxn08297_c0), EC 2.7.1.107
   ATP + 1,2-Diacyl-sn-glycerol dihexadecanoyl => ADP + 1,2-dihexadecanoyl-sn-glycerol 3-phosphate  (cytosol)
   Genes: KGLJGB_07400

156. CDP-diacylglycerol synthetase (n-C16:0) (rxn08309_c0), EC 2.7.7.41
   CTP + 1,2-dihexadecanoyl-sn-glycerol 3-phosphate => PPi + H+ + CDP-1,2-dihexadecanoylglycerol  (cytosol)
   Genes: KGLJGB_07245

157. 4-methyl-3-oxo-pentanoyl-ACP:NADP+ oxidoreductase (rxn05410_c0), EC 1.1.1.0
   NADPH + H+ + 4-methyl-3-oxo-pentanoyl-ACP <=> NADP + 4-methyl-3-hydroxy-pentanoyl-ACP  (cytosol)
   Genes: KGLJGB_10370

158. 10-methyl-3-oxo-undecanoyl-ACP:NADP+ oxidoreductase (rxn05422_c0), EC 1.1.1.0
   NADPH + H+ + 10-methyl-3-oxo-undecanoyl-ACP <=> NADP + 10-methyl-3-hydroxy-undecanoyl-ACP  (cytosol)
   Genes: KGLJGB_10370

159. 5-methyl-3-oxo-hexanoyl-ACP:NADP+ oxidoreductase (rxn05385_c0), EC 1.1.1.0
   NADPH + H+ + 5-methyl-3-oxo-hexanoyl-ACP <=> NADP + 5-methyl-3-hydroxy-hexanoyl-ACP  (cytosol)
   Genes: KGLJGB_10370

160. 5-methyl-3-hydroxy-hexanoyl-ACP hydro-lyase (rxn05386_c0), EC 4.2.1.0
   5-methyl-3-hydroxy-hexanoyl-ACP <=> H2O + 5-methyl-trans-hex-2-enoyl-ACP  (cytosol)
   Genes: KGLJGB_10355

161. Undecaprenyl-diphospho-N-acetylmuramoyl-(N-acetylglucosamine)- (rxn03406_c0), EC 6.3.1.2
   ATP + NH3 + Undecaprenyl-diphospho-N-acetylmuramoyl-(N-acetylglucosamine)-L-alanyl-D-glutamyl-L-lysyl-D-alanyl-D-alanine => ADP + Phosphate + H+ + Undecaprenyl-diphospho-N-acetylmuramoyl-(N-acetylglucosamine)-L-alanyl-D-glutaminyl-L-lysyl-D-alanyl-D-alanine  (cytosol)
   Genes: KGLJGB_00560

162. guanylate kinase (GMP:dATP) (rxn09562_c0)
   H+ + dATP + GMP <=> GDP + dADP  (cytosol)
   Genes: KGLJGB_02140 or KGLJGB_08050

163. isotetradecanoyl-UDP-glucosyltransferase (monoglucosyl) (rxn10285_c0)
   UDP-glucose + 1,2-Diisotetradecanoyl-sn-glycerol <=> UDP + Monoglucosyl-1,2 diisotetradecanoylglycerol  (cytosol)
   Genes: KGLJGB_03835

164. isotetradecanoyl-UDP-glucosyltransferase (diglucosyl) (rxn10276_c0)
   UDP-glucose + Monoglucosyl-1,2 diisotetradecanoylglycerol <=> UDP + Diglucosyl-1,2 diisotetradecanoylglycerol  (cytosol)
   Genes: KGLJGB_03835

165. isotetradecanoyl-lipoteichoic acid synthesis (n=24), linked, unsubstituted (rxn10294_c0), EC 2.7.8.12
   24 CDPglycerol + Diglucosyl-1,2 diisotetradecanoylglycerol <=> 24 CMP + 24 H+ + Isotetradecanoyllipoteichoic acid (n=24), linked, unsubstituted  (cytosol)
   Genes: KGLJGB_02575 or KGLJGB_02640 or KGLJGB_02645 or KGLJGB_02655 or KGLJGB_02660

166. 3-hydroxyacyl-[acyl-carrier-protein] dehydratase (n-C12:1) (rxn07976_c0), EC 4.2.1.61
   (R)-3-hydroxy-cis-dodec-5-enoyl-[acyl-carrier protein] <=> H2O + trans-3-cis-5-dodecenoyl-[acyl-carrier protein]  (cytosol)
   Genes: KGLJGB_10355

167. murein D,D-carboxypeptidase (murein5p4p) (periplasm) (rxn08893_c0), EC 3.4.16.4
   H2O + two linked disacharide pentapeptide and tetrapeptide murein units (uncrosslinked, middle of chain) <=> D-Alanine + two linked disacharide tetrapeptide murein units (uncrosslinked, middle of chain)  (cytosol)
   Genes: KGLJGB_01355 or KGLJGB_02340 or KGLJGB_08135 or KGLJGB_08150 or KGLJGB_11565

168. UDP-N-acetylmuramoyl-L-alanyl-D-gamma-glutamyl-meso-2,6-diaminopimelate-D-alanine L,D-carboxypeptidase (rxn09359_c0)
   H2O + UDP-N-acetylmuramoyl-L-alanyl-D-gamma-glutamyl-meso-2,6-diaminopimelate-D-alanine <=> D-Alanine + UDP-N-acetylmuramoyl-L-alanyl-D-gamma-glutamyl-meso-2-6-diaminopimelate  (cytosol)
   Genes: KGLJGB_09745

169. D-alanine-poly(phosphoribitol) ligase (rxn10191_c0), EC 6.1.1.13
   45 ATP + 45 D-Alanine + Prenol-45n teichoic acid => 45 PPi + 45 AMP + 90 H+ + Prenol-45n teichoic acid-alanine substituted  (cytosol)
   Genes: KGLJGB_02520 and KGLJGB_02515 and KGLJGB_02525

170. Teichoic acid (D-alanine substituted) export (rxn10196_c0), EC 3.6.3.40
   Prenol-45n teichoic acid-alanine substituted + Peptidoglycan polymer (n-1 subunits) <=> H+ + Undecaprenylphosphate + glycerol teichoic acid (n=45), linked, D-ala substituted  (cytosol)
   Genes: KGLJGB_02670

171. Teichoic acid (glucose substituted) export (rxn10195_c0), EC 3.6.3.40
   Prenol-45n teichoic acid-glucose substituted + Peptidoglycan polymer (n-1 subunits) <=> H+ + Undecaprenylphosphate + glycerol teichoic acid (n=45), linked, glucose substituted  (cytosol)
   Genes: KGLJGB_02670

172. Teichoic acid (unsubstituted) export (rxn10194_c0), EC 3.6.3.40
   Prenol-45n teichoic acid + Peptidoglycan polymer (n-1 subunits) <=> H+ + Undecaprenylphosphate + glycerol teichoic acid (n=45), linked, unsubstituted  (cytosol)
   Genes: KGLJGB_02670

173. murein D,D-carboxypeptidase (murein5px4p) (periplasm) (rxn08890_c0), EC 3.4.16.4
   H2O + two disacharide linked murein units, pentapeptide crosslinked tetrapeptide (A2pm->D-ala) (middle of chain) <=> D-Alanine + two disacharide linked murein units, tetrapeptide corsslinked tetrapeptide (A2pm->D-ala) (middle of chain)  (cytosol)
   Genes: KGLJGB_01355 or KGLJGB_02340 or KGLJGB_08135 or KGLJGB_08150 or KGLJGB_11565

174. murein D,D-endopeptidase (murein4px4p) (periplasm) (rxn08895_c0)
   H2O + two disacharide linked murein units, tetrapeptide corsslinked tetrapeptide (A2pm->D-ala) (middle of chain) <=> two linked disacharide tetrapeptide murein units (uncrosslinked, middle of chain)  (cytosol)
   Genes: KGLJGB_01355 or KGLJGB_02340 or KGLJGB_08135 or KGLJGB_08150 or KGLJGB_11565

175. 7-methyl-3-oxo-octanoyl-ACP:NADP+ oxidoreductase (rxn05389_c0), EC 1.1.1.0
   NADPH + H+ + 7-methyl-3-oxo-octanoyl-ACP <=> NADP + 7-methyl-3-hydroxy-octanoyl-ACP  (cytosol)
   Genes: KGLJGB_10370

176. 7-methyl-3-hydroxy-octanoyl-ACP hydro-lyase (rxn05390_c0), EC 4.2.1.0
   7-methyl-3-hydroxy-octanoyl-ACP <=> H2O + 7-methyl-trans-oct-2-enoyl-ACP  (cytosol)
   Genes: KGLJGB_10355

177. aminopeptidase (rxn12643_c0), EC 3.4.13.18
   H2O + Ala-Leu => L-Alanine + L-Leucine  (cytosol)
   Genes: KGLJGB_12715

178. FACOAL170(anteiso) (rxn05251_c0), EC 6.2.1.3
   ATP + CoA + fa12 => PPi + AMP + fa12coa  (cytosol)
   Genes: KGLJGB_01135 or KGLJGB_07635

179. 14-methyl-3-oxo-pentadecanoyl-ACP:NADP+ oxidoreductase (rxn05430_c0), EC 1.1.1.0
   NADPH + H+ + 14-methyl-3-oxo-pentadecanoyl-ACP <=> NADP + 14-methyl-3-hydroxy-pentadecanoyl-ACP  (cytosol)
   Genes: KGLJGB_10370

180. stearoyl-UDP-glucosyltransferase (monoglucosyl) (rxn10282_c0)
   UDP-glucose + 1,2-Diacyl-sn-glycerol dioctadecanoyl <=> UDP + Monoglucosyl-1,2 distearoylglycerol  (cytosol)
   Genes: KGLJGB_03835

181. stearoyl-UDP-glucosyltransferase (diglucosyl) (rxn10273_c0)
   UDP-glucose + Monoglucosyl-1,2 distearoylglycerol <=> UDP + Diglucosyl-1,2 distearoylglycerol  (cytosol)
   Genes: KGLJGB_03835

182. stearoyl-lipoteichoic acid synthesis (n=24), linked, unsubstituted (rxn10291_c0), EC 2.7.8.12
   24 CDPglycerol + Diglucosyl-1,2 distearoylglycerol <=> 24 CMP + 24 H+ + Stearoyllipoteichoic acid (n=24), linked, unsubstituted  (cytosol)
   Genes: KGLJGB_02575 or KGLJGB_02640 or KGLJGB_02645 or KGLJGB_02655 or KGLJGB_02660

183. polyphosphate kinase (rxn09176_c0), EC 2.7.4.1
   ATP + Phosphate <=> ADP + PPi  (cytosol)
   Genes: KGLJGB_07780 or KGLJGB_09050

184. 6-methyl-3-oxo-octanoyl-ACP:NADP+ oxidoreductase (rxn05364_c0), EC 1.1.1.0
   NADPH + H+ + 6-methyl-3-oxo-octanoyl-ACP <=> NADP + 6-methyl-3-hydroxy-octanoyl-ACP  (cytosol)
   Genes: KGLJGB_10370

185. N-Acetyl-D-glucosamine(anhydrous)N-Acetylmuramyl-tripeptide amidase (rxn08073_c0)
   H2O + N-Acetyl-D-glucosamine(anhydrous)N-Acetylmuramyl-tripeptide <=> L-alanine-D-glutamate-meso-2,6-diaminoheptanedioate + N-Acetyl-D-glucosamine(anhydrous)N-Acetylmuramic acid  (cytosol)
   Genes: KGLJGB_00605 or KGLJGB_02020 or KGLJGB_06245 or KGLJGB_09770 or KGLJGB_10890 or KGLJGB_11860

186. anhydrous-N-Acetylmuramyl-tripeptide amidase (rxn08123_c0)
   H2O + 1,6-anhydrous-N-Acetylmuramyl-tripeptide <=> L-alanine-D-glutamate-meso-2,6-diaminoheptanedioate + 1,6-anhydrous-N-Acetylmuramate  (cytosol)
   Genes: KGLJGB_00605 or KGLJGB_02020 or KGLJGB_06245 or KGLJGB_09770 or KGLJGB_10890 or KGLJGB_11860

187. anhydrous-N-Acetylmuramyl-tetrapeptide amidase (rxn08124_c0)
   H2O + 1,6-anhydrous-N-Acetylmuramyl-tetrapeptide <=> L-alanine-D-glutamate-meso-2,6-diaminoheptanedioate-D-alanine + 1,6-anhydrous-N-Acetylmuramate  (cytosol)
   Genes: KGLJGB_00605 or KGLJGB_02020 or KGLJGB_06245 or KGLJGB_09770 or KGLJGB_10890 or KGLJGB_11860

188. N-Acetyl-D-glucosamine(anhydrous)N-Acetylmuramyl-tetrapeptide amidase (rxn08076_c0)
   H2O + N-Acetyl-D-glucosamine(anhydrous)N-Acetylmuramyl-tetrapeptide <=> L-alanine-D-glutamate-meso-2,6-diaminoheptanedioate-D-alanine + N-Acetyl-D-glucosamine(anhydrous)N-Acetylmuramic acid  (cytosol)
   Genes: KGLJGB_00605 or KGLJGB_02020 or KGLJGB_06245 or KGLJGB_09770 or KGLJGB_10890 or KGLJGB_11860

189. 12-methyl-3-oxo-tetra-decanoyl-ACP:NADP+ oxidoreductase (rxn05376_c0), EC 1.1.1.0
   NADPH + H+ + 12-methyl-3-oxo-tetra-decanoyl-ACP <=> NADP + 12-methyl-3-hydroxy-tetra-decanoyl-ACP  (cytosol)
   Genes: KGLJGB_10370

190. isohexadecanoyl-Diacylglycerol kinase (rxn10258_c0), EC 2.7.1.107
   ATP + 1,2-Diisohexadecanoyl-sn-glycerol => ADP + 1,2-diisohexadecanoyl-sn-glycerol 3-phosphate  (cytosol)
   Genes: KGLJGB_07400

191. isohexadecanoyl-phosphatidate cytidylyltransferase (rxn10225_c0), EC 2.7.7.41
   CTP + 1,2-diisohexadecanoyl-sn-glycerol 3-phosphate => PPi + H+ + CDP-1,2-diisohexadecanoylglycerol  (cytosol)
   Genes: KGLJGB_07245

192. Lysophospholipase L2 (2-acylglycerophosphoglycerol, n-C14:1) (rxn08847_c0), EC 3.1.1.5
   H2O + 2-Acyl-sn-glycero-3-phosphoglycerol tetradec-7-enoyl => H+ + Glycerophosphoglycerol + tetradecenoate  (cytosol)
   Genes: KGLJGB_11615

193. diacylglycerol kinase (n-C18:0) (rxn08299_c0), EC 2.7.1.107
   ATP + 1,2-Diacyl-sn-glycerol dioctadecanoyl => ADP + 1,2-dioctadecanoyl-sn-glycerol 3-phosphate  (cytosol)
   Genes: KGLJGB_07400

194. CDP-diacylglycerol synthetase (n-C18:0) (rxn08311_c0), EC 2.7.7.41
   CTP + 1,2-dioctadecanoyl-sn-glycerol 3-phosphate => PPi + H+ + CDP-1,2-dioctadecanoylglycerol  (cytosol)
   Genes: KGLJGB_07245

195. 14-methyl-3-oxo-hexa-decanoyl-ACP:NADP+ oxidoreductase (rxn05380_c0), EC 1.1.1.0
   NADPH + H+ + 14-methyl-3-oxo-hexa-decanoyl-ACP <=> NADP + 14-methyl-3-hydroxy-hexa-decanoyl-ACP  (cytosol)
   Genes: KGLJGB_10370

196. 14-methyl-3-hydroxy-hexa-decanoyl-ACP hydro-lyase (rxn05381_c0), EC 4.2.1.0
   14-methyl-3-hydroxy-hexa-decanoyl-ACP <=> H2O + 14-methyl-trans-hexa-dec-2-enoyl-ACP  (cytosol)
   Genes: KGLJGB_10355

197. Adenosine 3',5'-bisphosphate 3'-phosphohydrolase (rxn00137_c0), EC 3.1.3.7
   H2O + Adenosine 3-5-bisphosphate => Phosphate + AMP  (cytosol)
   Genes: KGLJGB_10205

198. 3-Phospho-D-glyceroyl phosphate phosphohydrolase (rxn01103_c0), EC 3.6.1.7
   H2O + 1,3-Bisphospho-D-glycerate => Phosphate + H+ + 3-Phosphoglycerate  (cytosol)
   Genes: KGLJGB_06290

199. 11-methyl-3-oxo-dodecanoyl-ACP:NADP+ oxidoreductase (rxn05397_c0), EC 1.1.1.0
   NADPH + H+ + 11-methyl-3-oxo-dodecanoyl-ACP <=> NADP + 11-methyl-3-hydroxy-dodecanoyl-ACP  (cytosol)
   Genes: KGLJGB_10370

200. 11-methyl-3-hydroxy-dodecanoyl-ACP hydro-lyase (rxn05398_c0), EC 4.2.1.0
   11-methyl-3-hydroxy-dodecanoyl-ACP <=> H2O + 11-methyl-trans-dodec-2-enoyl-ACP  (cytosol)
   Genes: KGLJGB_10355

201. 15-methyl-3-oxo-hexa-decanoyl-ACP:NADP+ oxidoreductase (rxn05405_c0), EC 1.1.1.0
   NADPH + H+ + 15-methyl-3-oxo-hexa-decanoyl-ACP <=> NADP + 15-methyl-3-hydroxy-hexa-decanoyl-ACP  (cytosol)
   Genes: KGLJGB_10370

202. 15-methyl-3-hydroxy-hexa-decanoyl-ACP hydro-lyase (rxn05406_c0), EC 4.2.1.0
   15-methyl-3-hydroxy-hexa-decanoyl-ACP <=> H2O + 15-methyl-trans-hexa-dec-2-enoyl-ACP  (cytosol)
   Genes: KGLJGB_10355

203. ATP:D-fructose 6-phosphotransferase (rxn00547_c0), EC 2.7.1.1, 2.7.1.4
   ATP + D-Fructose => ADP + H+ + D-fructose-6-phosphate  (cytosol)
   Genes: KGLJGB_02505

204. D-mannose-6-phosphate aldose-ketose-isomerase (rxn00559_c0), EC 5.3.1.8
   D-mannose-6-phosphate <=> D-fructose-6-phosphate  (cytosol)
   Genes: KGLJGB_02065 or KGLJGB_02065

205. D-glucose-6-phosphate aldose-ketose-isomerase (rxn00558_c0), EC 5.3.1.9
   D-glucose-6-phosphate <=> D-fructose-6-phosphate  (cytosol)
   Genes: KGLJGB_02695

206. Arbutin 6-phosphate glucohydrolase (rxn08025_c0), EC 3.2.1.86
   H2O + Arbutin-6P <=> D-glucose-6-phosphate + Quinol  (cytosol)
   Genes: KGLJGB_10550

207. isoheptadecanoyl-UDP-glucosyltransferase (monoglucosyl) (rxn10283_c0)
   UDP-glucose + 1,2-Diisoheptadecanoyl-sn-glycerol <=> UDP + Monoglucosyl-1,2 diisoheptadecanoylglycerol  (cytosol)
   Genes: KGLJGB_03835

208. isoheptadecanoyl-UDP-glucosyltransferase (diglucosyl) (rxn10274_c0)
   UDP-glucose + Monoglucosyl-1,2 diisoheptadecanoylglycerol <=> UDP + Diglucosyl-1,2 diisoheptadecanoylglycerol  (cytosol)
   Genes: KGLJGB_03835

209. isoheptadecanoyl-lipoteichoic acid synthesis (n=24), linked, unsubstituted (rxn10292_c0), EC 2.7.8.12
   24 CDPglycerol + Diglucosyl-1,2 diisoheptadecanoylglycerol <=> 24 CMP + 24 H+ + Isoheptadecanoyllipoteichoic acid (n=24), linked, unsubstituted  (cytosol)
   Genes: KGLJGB_02575 or KGLJGB_02640 or KGLJGB_02645 or KGLJGB_02655 or KGLJGB_02660

210. 1-octadec-7-enoyl-sn-glycerol 3-phosphate O-acyltransferase (n-C18:1) (rxn08089_c0), EC 2.3.1.51
   H+ + Octadecenoyl-ACP + 1-octadec-11-enoyl-sn-glycerol 3-phosphate => ACP + 1,2-dioctadec-11-enoyl-sn-glycerol 3-phosphate  (cytosol)
   Genes: KGLJGB_05550

211. 6-phospho-beta-glucosidase (rxn09992_c0)
   H2O + Salicin-6P => D-glucose-6-phosphate + Saligenin  (cytosol)
   Genes: KGLJGB_10550

212. isoheptadecanoyl-Diacylglycerol kinase (rxn10253_c0), EC 2.7.1.107
   ATP + 1,2-Diisoheptadecanoyl-sn-glycerol <=> ADP + 1,2-diisoheptadecanoyl-sn-glycerol 3-phosphate  (cytosol)
   Genes: KGLJGB_07400

213. isoheptadecanoyl-phosphatidate cytidylyltransferase (rxn10220_c0), EC 2.7.7.41
   CTP + 1,2-diisoheptadecanoyl-sn-glycerol 3-phosphate => PPi + H+ + CDP-1,2-diisoheptadecanoylglycerol  (cytosol)
   Genes: KGLJGB_07245

214. 3-hydroxyacyl-[acyl-carrier-protein] dehydratase (n-C18:0) (rxn07979_c0), EC 4.2.1.61
   R-3-Hydroxyoctadecanoyl-acyl-carrierprotein- <=> H2O + trans-octadec-2-enoyl-[acyl-carrier protein]  (cytosol)
   Genes: KGLJGB_10355

215. enoyl-[acyl-carrier-protein] reductase (NADH) (n-C18:0) (rxn08396_c0), EC 1.3.1.9
   NADH + H+ + trans-octadec-2-enoyl-[acyl-carrier protein] <=> NAD + Octadecanoyl-ACP  (cytosol)
   Genes: KGLJGB_10380

216. 2-Acetolactate methylmutase (rxn02187_c0), EC 5.4.99.3
   ALCTT <=> 2-Oxo-3-hydroxyisovalerate  (cytosol)
   Genes: KGLJGB_10045

217. 3-Oxooctodecanoyl-ACP:malonyl-[acyl-carrier-protein] C-acyltransferase (decarboxylating) (rxn05460_c0), EC 2.3.1.0
   hexadecanoyl-acp + Malonyl-acyl-carrierprotein- => CO2 + ACP + 3-Oxooctodecanoyl-ACP  (cytosol)
   Genes: KGLJGB_10365

218. 3-Hydroxyoctodecanoyl-ACP:NADP+ oxidoreductase (rxn05461_c0), EC 1.1.1.0
   NADPH + H+ + 3-Oxooctodecanoyl-ACP <=> NADP + 3-Hydroxyoctodecanoyl-ACP  (cytosol)
   Genes: KGLJGB_10370 or KGLJGB_10370

219. trans-Octodec-2-enoyl-ACP hydro-lyase (rxn05462_c0), EC 4.2.1.0
   3-Hydroxyoctodecanoyl-ACP <=> H2O + trans-Octodec-2-enoyl-ACP  (cytosol)
   Genes: KGLJGB_10355

220. anteisopentadecanoyl-Diacylglycerol kinase (rxn10257_c0), EC 2.7.1.107
   ATP + 1,2-Dianteisopentadecanoyl-sn-glycerol <=> ADP + 1,2-dianteisopentadecanoyl-sn-glycerol 3-phosphate  (cytosol)
   Genes: KGLJGB_07400

221. anteisopentadecanoyl-phosphatidate cytidylyltransferase (rxn10224_c0), EC 2.7.7.41
   CTP + 1,2-dianteisopentadecanoyl-sn-glycerol 3-phosphate => PPi + H+ + CDP-1,2-dianteisopentadecanoylglycerol  (cytosol)
   Genes: KGLJGB_07245

222. 9-methyl-3-oxo-decanoyl-ACP:NADP+ oxidoreductase (rxn05393_c0), EC 1.1.1.0
   NADPH + H+ + 9-methyl-3-oxo-decanoyl-ACP <=> NADP + 9-methyl-3-hydroxy-decanoyl-ACP  (cytosol)
   Genes: KGLJGB_10370

223. DNA synthesis (rxn05294_c0)
   0.516638 dATP + 0.516638 dCTP + 0.516638 dGTP + 0.516638 TTP => DNA + 2.06655 PPi  (cytosol)
   Genes: KGLJGB_09345 and KGLJGB_02135 and KGLJGB_08145 and KGLJGB_02250 and KGLJGB_07265 and KGLJGB_09985 and KGLJGB_02245 and KGLJGB_05365 and (KGLJGB_01880 or KGLJGB_09820) and KGLJGB_02230 and (KGLJGB_04105 or KGLJGB_05310) and KGLJGB_09345 and KGLJGB_01255 and (KGLJGB_00010 or KGLJGB_01345) and (KGLJGB_04665 or KGLJGB_08290) and KGLJGB_11245 and KGLJGB_02225 and KGLJGB_08140 and KGLJGB_11425

224. Lysophospholipase L2 (2-acylglycerophosphoethanolamine, n-C14:1) (rxn08840_c0), EC 3.1.1.5
   H2O + 2-Acyl-sn-glycero-3-phosphoethanolamine tetradec-7-enoyl => H+ + Glycerophosphoethanolamine + tetradecenoate  (cytosol)
   Genes: KGLJGB_11615

225. FACOAL140(ISO) (rxn05247_c0), EC 6.2.1.3
   ATP + CoA + fa1 => PPi + AMP + fa1coa  (cytosol)
   Genes: KGLJGB_01135 or KGLJGB_07635

226. PPTT (rxn03892_c0), EC 2.5.1.-, 2.5.1.33
   Isopentenyldiphosphate + pendp => PPi + H+ + all-trans-Hexaprenyl diphosphate  (cytosol)
   Genes: KGLJGB_08895 or KGLJGB_10790

227. trans-hexaprenyltranstransferase (rxn03891_c0), EC 2.5.1.-, 2.5.1.30
   Isopentenyldiphosphate + all-trans-Hexaprenyl diphosphate => PPi + H+ + all-trans-Heptaprenyl diphosphate  (cytosol)
   Genes: KGLJGB_08895 or KGLJGB_10790

228. FACOAL170(ISO) (rxn05252_c0), EC 6.2.1.3
   ATP + CoA + fa11 => PPi + AMP + fa11coa  (cytosol)
   Genes: KGLJGB_01135 or KGLJGB_07635

229. Lysophospholipase L1 (2-acylglycerophosphoethanolamine, n-C18:0) (periplasm) (rxn08808_c0), EC 3.1.1.5
   H2O + H+ + L-2-Lysophosphatidylethanolamine => Glycerophosphoethanolamine + ocdca  (cytosol)
   Genes: KGLJGB_11615

230. isohexadecanoyl-UDP-glucosyltransferase (monoglucosyl) (rxn10288_c0)
   UDP-glucose + 1,2-Diisohexadecanoyl-sn-glycerol <=> UDP + Monoglucosyl-1,2 diisohexadecanoylglycerol  (cytosol)
   Genes: KGLJGB_03835

231. isohexadecanoyl-UDP-glucosyltransferase (diglucosyl) (rxn10279_c0)
   UDP-glucose + Monoglucosyl-1,2 diisohexadecanoylglycerol <=> UDP + Diglucosyl-1,2 diisohexadecanoylglycerol  (cytosol)
   Genes: KGLJGB_03835

232. isohexadecanoyl-lipoteichoic acid synthesis (n=24), linked, unsubstituted (rxn10297_c0), EC 2.7.8.12
   24 CDPglycerol + Diglucosyl-1,2 diisohexadecanoylglycerol <=> 24 CMP + 24 H+ + Isohexadecanoyllipoteichoic acid (n=24), linked, unsubstituted  (cytosol)
   Genes: KGLJGB_02575 or KGLJGB_02640 or KGLJGB_02645 or KGLJGB_02655 or KGLJGB_02660

233. palmitoyl-UDP-glucosyltransferase (monoglucosyl) (rxn10280_c0)
   UDP-glucose + 1,2-Diacyl-sn-glycerol dihexadecanoyl <=> UDP + Monoglucosyl-1,2 dipalmitoylglycerol  (cytosol)
   Genes: KGLJGB_03835

234. palmitoyl-UDP-glucosyltransferase (diglucosyl) (rxn10271_c0)
   UDP-glucose + Monoglucosyl-1,2 dipalmitoylglycerol <=> UDP + Diglucosyl-1,2 dipalmitoylglycerol  (cytosol)
   Genes: KGLJGB_03835

235. palmitoyl-lipoteichoic acid synthesis (n=24), linked, unsubstituted (rxn10289_c0), EC 2.7.8.12
   24 CDPglycerol + Diglucosyl-1,2 dipalmitoylglycerol <=> 24 CMP + 24 H+ + Palmitoyllipoteichoic acid (n=24), linked, unsubstituted  (cytosol)
   Genes: KGLJGB_02575 or KGLJGB_02640 or KGLJGB_02645 or KGLJGB_02655 or KGLJGB_02660

236. FACOAL150(ISO) (rxn05249_c0), EC 6.2.1.3
   ATP + CoA + fa3 => PPi + AMP + fa3coa  (cytosol)
   Genes: KGLJGB_01135 or KGLJGB_07635

237. Lysophospholipase L2 (2-acylglycerophosphotidate, n-C14:1) (rxn08819_c0), EC 3.1.1.5
   H2O + 2-tetradec-7-enoyl-sn-glycerol 3-phosphate => 2 H+ + Glycerol-3-phosphate + tetradecenoate  (cytosol)
   Genes: KGLJGB_11615

238. murein D,D-endopeptidase (murein4px4px4p) (periplasm) (rxn08898_c0)
   H2O + three disacharide linked murein units (tetrapeptide crosslinked tetrapeptide (A2pm->D-ala) & tetrapeptide corsslinked tetrapeptide (A2pm->D-ala)) (middle of chain) <=> three disacharide linked murein units (tetrapeptide crosslinked tetrapeptide (A2pm->D-ala), one uncrosslinked tetrapaptide) (middle of chain)  (cytosol)
   Genes: KGLJGB_01355 or KGLJGB_02340 or KGLJGB_08135 or KGLJGB_08150 or KGLJGB_11565

239. 3-(indol-3-yl)pyruvate:ferredoxin oxidoreductase (decarboxylating,CoA-indole-acetylating) (rxn07193_c0), EC 1.2.7.8
   CoA + Indolepyruvate + Oxidizedferredoxin <=> CO2 + S-2-(Indol-3-yl)acetyl-CoA + Reducedferredoxin  (cytosol)
   Genes: KGLJGB_01155 and KGLJGB_01150

240. diacylglycerol kinase (n-C12:0) (rxn08294_c0), EC 2.7.1.107
   ATP + 1,2-Diacyl-sn-glycerol didodecanoyl => ADP + 1,2-didodecanoyl-sn-glycerol 3-phosphate  (cytosol)
   Genes: KGLJGB_07400

241. CDP-diacylglycerol synthetase (n-C12:0) (rxn08306_c0), EC 2.7.7.41
   CTP + 1,2-didodecanoyl-sn-glycerol 3-phosphate => PPi + H+ + CDP-1,2-didodecanoylglycerol  (cytosol)
   Genes: KGLJGB_07245

242. 6-methyl-3-oxo-heptanoyl-ACP:NADP+ oxidoreductase (rxn05414_c0), EC 1.1.1.0
   NADPH + H+ + 6-methyl-3-oxo-heptanoyl-ACP <=> NADP + 6-methyl-3-hydroxy-heptanoyl-ACP  (cytosol)
   Genes: KGLJGB_10370

243. 6-phospho-beta-D-glucosyl-(1->4)-D-glucose 6-phosphoglucohydrolase (rxn00608_c0), EC 3.2.1.86
   H2O + cellobiose 6-phoshate => D-Glucose + D-glucose-6-phosphate  (cytosol)
   Genes: KGLJGB_10550

244. Undecaprenyl-diphospho-N-acetylmuramoyl-(N-acetylglucosamine)- (rxn03409_c0), EC 6.3.1.2
   ATP + NH3 + Undecaprenyl-diphospho-N-acetylmuramoyl--N-acetylglucosamine-L-ala-D-glu-meso-2-6-diaminopimeloyl-D-ala-D-ala => ADP + Phosphate + H+ + Undecaprenyl-diphospho-N-acetylmuramoyl-(N-acetylglucosamine)-L-alanyl-D-glutaminyl-meso-2,6-diaminopimeloyl-D-alanyl-D-alanine  (cytosol)
   Genes: KGLJGB_00560

245. Peptidoglycan subunit synthesis (rxn10199_c0)
   Undecaprenyl-diphospho-N-acetylmuramoyl--N-acetylglucosamine-L-ala-D-glu-meso-2-6-diaminopimeloyl-D-ala-D-ala + Peptidoglycan polymer (n-1 subunits) <=> Bactoprenyl diphosphate + Peptidoglycan polymer (n subunits)  (cytosol)
   Genes: KGLJGB_06720

246. CDP-glycerol:poly(glycerophosphate) glycerophosphotransferase (rxn10192_c0), EC 2.7.8.12
   45 CDPglycerol + N-Acetyl-beta-D-mannosaminyl-1,4-N-acetyl-D- glucosaminyldiphosphoundecaprenol <=> 45 CMP + 45 H+ + Prenol-45n teichoic acid  (cytosol)
   Genes: KGLJGB_02575 or KGLJGB_02640 or KGLJGB_02645 or KGLJGB_02655 or KGLJGB_02660

247. mRNA synthesis (rxn05295_c0)
   0.400316 CTP + 0.645033 GTP + 0.432248 UTP + 0.524271 ATP => mRNA + 2.00187 PPi  (cytosol)
   Genes: KGLJGB_06330 and (KGLJGB_03725 or KGLJGB_08285 or KGLJGB_10065) and (KGLJGB_05915 or KGLJGB_05920) and KGLJGB_10230 and KGLJGB_02260 and KGLJGB_12690

248. isopentadecanoyl-UDP-glucosyltransferase (monoglucosyl) (rxn10286_c0)
   UDP-glucose + 1,2-Diisopentadecanoyl-sn-glycerol <=> UDP + Monoglucosyl-1,2 diisopentadecanoylglycerol  (cytosol)
   Genes: KGLJGB_03835

249. isopentadecanoyl-UDP-glucosyltransferase (diglucosyl) (rxn10277_c0)
   UDP-glucose + Monoglucosyl-1,2 diisopentadecanoylglycerol <=> UDP + Diglucosyl-1,2 diisopentadecanoylglycerol  (cytosol)
   Genes: KGLJGB_03835

250. isopentadecanoyl-lipoteichoic acid synthesis (n=24), linked, unsubstituted (rxn10295_c0), EC 2.7.8.12
   24 CDPglycerol + Diglucosyl-1,2 diisopentadecanoylglycerol <=> 24 CMP + 24 H+ + Isopentadecanoyllipoteichoic acid (n=24), linked, unsubstituted  (cytosol)
   Genes: KGLJGB_02575 or KGLJGB_02640 or KGLJGB_02645 or KGLJGB_02655 or KGLJGB_02660

251. Maltodextrin phosphorylase (maltohexaose) (rxn08942_c0)
   Phosphate + Maltohexaose <=> Glucose-1-phosphate + Maltopentaose  (cytosol)
   Genes: KGLJGB_00240 or KGLJGB_07075

252. Maltodextrin phosphorylase (maltopentaose) (rxn08941_c0)
   Phosphate + Maltopentaose <=> Glucose-1-phosphate + Maltotetraose  (cytosol)
   Genes: KGLJGB_00240 or KGLJGB_07075

253. 1,4-alpha-glucan-branching enzyme (rxn05740_c0)
   Phosphate + Glycogen <=> Glucose-1-phosphate + glycogen(n-1)  (cytosol)
   Genes: KGLJGB_00240 or KGLJGB_07075

254. glycogen synthase (ADPGlc) (rxn08615_c0), EC 2.4.1.21
   ADPglucose + glycogen(n-1) <=> ADP + Glycogen  (cytosol)
   Genes: KGLJGB_07985

255. 3-hydroxyacyl-[acyl-carrier-protein] dehydratase (n-C14:1) (rxn07977_c0), EC 4.2.1.61
   (R)-3-hydroxy-cis-myristol-7-eoyl-[acyl-carrier protein] <=> H2O + trans-3-cis-7-myristoleoyl-[acyl-carrier protein]  (cytosol)
   Genes: KGLJGB_10355

256. 8-methyl-3-oxo-decanoyl-ACP:NADP+ oxidoreductase (rxn05368_c0), EC 1.1.1.0
   NADPH + H+ + 8-methyl-3-oxo-decanoyl-ACP <=> NADP + 8-methyl-3-hydroxy-decanoyl-ACP  (cytosol)
   Genes: KGLJGB_10370

257. 4-methyl-3-oxo-hexanoyl-ACP:NADP+ oxidoreductase (rxn05360_c0), EC 1.1.1.0
   NADPH + H+ + 4-methyl-3-oxo-hexanoyl-ACP <=> NADP + 4-methyl-3-hydroxy-hexanoyl-ACP  (cytosol)
   Genes: KGLJGB_10370

258. 4-methyl-3-hydroxy-hexanoyl-ACP hydro-lyase (rxn05361_c0), EC 4.2.1.0
   4-methyl-3-hydroxy-hexanoyl-ACP <=> H2O + 4-methyl-trans-hex-2-enoyl-ACP  (cytosol)
   Genes: KGLJGB_10355

259. myristoyl-UDP-glucosyltransferase (monoglucosyl) (rxn10281_c0)
   UDP-glucose + 1,2-Diacyl-sn-glycerol ditetradecanoyl <=> UDP + Monoglucosyl-1,2 dimyristoylglycerol  (cytosol)
   Genes: KGLJGB_03835

260. myristoyl-UDP-glucosyltransferase (diglucosyl) (rxn10272_c0)
   UDP-glucose + Monoglucosyl-1,2 dimyristoylglycerol <=> UDP + Diglucosyl-1,2 dimyristoylglycerol  (cytosol)
   Genes: KGLJGB_03835

261. myristoyl-lipoteichoic acid synthesis (n=24), linked, unsubstituted (rxn10290_c0), EC 2.7.8.12
   24 CDPglycerol + Diglucosyl-1,2 dimyristoylglycerol <=> 24 CMP + 24 H+ + Myristoyllipoteichoic acid (n=24), linked, unsubstituted  (cytosol)
   Genes: KGLJGB_02575 or KGLJGB_02640 or KGLJGB_02645 or KGLJGB_02655 or KGLJGB_02660

262. Cystathionine L-homocysteine-lyase (deaminating) (rxn00950_c0), EC 4.4.1.8
   H2O + Cystathionine => NH3 + Pyruvate + Homocysteine  (cytosol)
   Genes: KGLJGB_04980

263. isotetradecanoyl-Diacylglycerol kinase (rxn10255_c0), EC 2.7.1.107
   ATP + 1,2-Diisotetradecanoyl-sn-glycerol <=> ADP + 1,2-diisotetradecanoyl-sn-glycerol 3-phosphate  (cytosol)
   Genes: KGLJGB_07400

264. isotetradecanoyl-phosphatidate cytidylyltransferase (rxn10222_c0), EC 2.7.7.41
   CTP + 1,2-diisotetradecanoyl-sn-glycerol 3-phosphate => PPi + H+ + CDP-1,2-diisotetradecanoylglycerol  (cytosol)
   Genes: KGLJGB_07245

265. 10-methyl-3-oxo-dodecanoyl-ACP:NADP+ oxidoreductase (rxn05372_c0), EC 1.1.1.0
   NADPH + H+ + 10-methyl-3-oxo-dodecanoyl-ACP <=> NADP + 10-methyl-3-hydroxy-dodecanoyl-ACP  (cytosol)
   Genes: KGLJGB_10370

266. 10-methyl-3-hydroxy-dodecanoyl-ACP hydro-lyase (rxn05373_c0), EC 4.2.1.0
   10-methyl-3-hydroxy-dodecanoyl-ACP <=> H2O + 10-methyl-trans-dodec-2-enoyl-ACP  (cytosol)
   Genes: KGLJGB_10355

267. 12-methyl-3-oxo-tridecanoyl-ACP:NADP+ oxidoreductase (rxn05426_c0), EC 1.1.1.0
   NADPH + H+ + 12-methyl-3-oxo-tridecanoyl-ACP <=> NADP + 12-methyl-3-hydroxy-tridecanoyl-ACP  (cytosol)
   Genes: KGLJGB_10370

268. polyphosphate kinase (rxn00104_c0), EC 2.7.4.1
   ATP + PPi + H+ <=> ADP + Triphosphate  (cytosol)
   Genes: KGLJGB_07780 or KGLJGB_09050

269. adenylate kinase (Inorganic triphosphate) (rxn10052_c0)
   AMP + Triphosphate <=> ADP + PPi  (cytosol)
   Genes: KGLJGB_11145 or KGLJGB_12720

270. diacylglycerol kinase (n-C14:0) (rxn08295_c0), EC 2.7.1.107
   ATP + 1,2-Diacyl-sn-glycerol ditetradecanoyl => ADP + 1,2-ditetradecanoyl-sn-glycerol 3-phosphate  (cytosol)
   Genes: KGLJGB_07400

271. aldose reductase (acetol) (rxn08122_c0)
   NADH + H+ + Acetol <=> NAD + (R)-1,2-Propanediol  (cytosol)
   Genes: KGLJGB_06350 or KGLJGB_06490

272. diacylglycerol kinase (n-C16:1) (rxn08298_c0), EC 2.7.1.107
   ATP + 1,2-Diacyl-sn-glycerol dihexadec-9-enoyl => ADP + 1,2-dihexadec-9-enoyl-sn-glycerol 3-phosphate  (cytosol)
   Genes: KGLJGB_07400

273. CDP-diacylglycerol synthetase (n-C16:1) (rxn08310_c0), EC 2.7.7.41
   CTP + 1,2-dihexadec-9-enoyl-sn-glycerol 3-phosphate => PPi + H+ + CDP-1,2-dihexadec-9-enoylglycerol  (cytosol)
   Genes: KGLJGB_07245

274. reduced coenzyme F420:NADP+ oxidoreductase (rxn16596_c0), EC 1.5.1.40
   NADP + Reduced coenzyme F420 <=> NADPH + 2 H+ + Coenzyme F420  (cytosol)
   Genes: KGLJGB_00425

275. trans,trans,cis-geranylgeranyl-diphosphate:isopentenyl-diphosphategeranylgeranylcistransferase (rxn14061_c0), EC 2.5.1.-, 2.5.1.31
   Isopentenyldiphosphate + trans,trans,cis-Geranylgeranyl diphosphate => PPi + H+ + ditrans,dicis-Pentaprenyl diphosphate  (cytosol)
   Genes: KGLJGB_07240

276. ditrans,dicis-pentaprenyl-diphosphate:isopentenyl-diphosphatepentaprenylcistransferase (rxn14333_c0), EC 2.5.1.-, 2.5.1.31
   Isopentenyldiphosphate + ditrans,dicis-Pentaprenyl diphosphate => PPi + H+ + ditrans,tricis-Hexaprenyl diphosphate  (cytosol)
   Genes: KGLJGB_07240

277. ditrans,tricis-hexaprenyl-diphosphate:isopentenyl-diphosphatehexaprenylcistransferase (rxn14334_c0), EC 2.5.1.-, 2.5.1.31
   Isopentenyldiphosphate + ditrans,tricis-Hexaprenyl diphosphate => PPi + H+ + ditrans,tetracis-Heptaprenyl diphosphate  (cytosol)
   Genes: KGLJGB_07240

278. ditrans,tetracis-heptaprenyl-diphosphate:isopentenyl-diphosphateheptaprenylcistransferase (rxn14040_c0), EC 2.5.1.-, 2.5.1.31
   Isopentenyldiphosphate + ditrans,tetracis-Heptaprenyl diphosphate => PPi + H+ + ditrans,pentacis-Octaprenyl diphosphate  (cytosol)
   Genes: KGLJGB_07240

279. ditrans,pentacis-octaprenyl-diphosphate:isopentenyl-diphosphateoctaprenylcistransferase (rxn14011_c0), EC 2.5.1.-, 2.5.1.31
   Isopentenyldiphosphate + ditrans,pentacis-Octaprenyl diphosphate => PPi + H+ + ditrans,hexacis-Nonaprenyl diphosphate  (cytosol)
   Genes: KGLJGB_07240

280. ditrans,hexacis-nonaprenyl-diphosphate:isopentenyl-diphosphatenonaprenylcistransferase (rxn13957_c0), EC 2.5.1.-, 2.5.1.31
   Isopentenyldiphosphate + ditrans,hexacis-Nonaprenyl diphosphate => PPi + H+ + all trans Decaprenyl diphosphate  (cytosol)
   Genes: KGLJGB_07240

281. di-trans,poly-cis-decaprenyl-diphosphate:isopentenyl-diphosphate undecaprenylcistransferase (rxn05030_c0), EC 2.5.1.-, 2.5.1.31
   Isopentenyldiphosphate + all trans Decaprenyl diphosphate => PPi + H+ + Bactoprenyl diphosphate  (cytosol)
   Genes: KGLJGB_07240

282. rxn04132 (rxn04132_c0)
   H2O + 5-Hydroxyisourate => CO2 + H+ + (R)-Allantoin  (cytosol)

283. ATP aminohydrolase (rxn00064_c0), EC 3.5.4.18
   H2O + ATP + H+ => NH3 + ITP  (cytosol)

284. rxn04133 (rxn04133_c0)
   H2O + 5-Hydroxyisourate => CO2 + H+ + Allantoin  (cytosol)

285. RXN-13329 (rxn23589_c0)
   NH3 + Glyoxalate => H2O + Iminoglycine  (cytosol)

286. enterobactin Fe(III) binding (spontaneous) (rxn08502_e0)
   Enterobactin + fe3 <=> Fe-enterochlin  (extracellular)

287. Spermidine synthase (rxn13085_c0)
   S-Adenosyl-L-methionine + Putrescine => CO2 + 5-Methylthioadenosine + Spermidine  (cytosol)

288. 2C-methyl-D-erythritol 2,4 cyclodiphosphate dehydratase (rxn05293_c0)
   NADH + H+ + 2-C-methyl-D-erythritol2-4-cyclodiphosphate => H2O + NAD + 1-Hydroxy-2-methyl-2-butenyl 4-diphosphate  (cytosol)

289. sulfoethylcysteine synthase (rxn10598_c0)
   NADH + H+ + 2-(sulfomethyl)thiazolidine-4-carboxylic acid => NAD + sulfoethylcysteine  (cytosol)

290. alpha-ketoglutarate:CoA ligase (rxn10434_c0), EC 4.1.3.-
   Acetyl-CoA + 2-Oxoglutarate => trans-homoaconitate + CoA + H+  (cytosol)

291. trans-homoaconitate hydrolase (rxn10608_c0)
   H2O + trans-homoaconitate => S-homocitrate  (cytosol)

292. (S)-homocitrate dehydratase (rxn10599_c0)
   S-homocitrate => H2O + cis-Homoaconitate  (cytosol)

293. cis-homoaconitate hydrolase (rxn10472_c0)
   cis-Homoaconitate + H2O => threo-isohomocitrate  (cytosol)

294. threo-isohomocitrate dehydrogenase (rxn10612_c0)
   threo-isohomocitrate + NAD => 2-oxohexanedioic acid + NADH + CO2  (cytosol)

295. alpha-ketoadipate:CoA ligase (rxn10433_c0)
   H2O + Acetyl-CoA + 2-oxohexanedioic acid => (R)-(homo)2citrate + CoA + H+  (cytosol)

296. 7,8-didemethyl-8-hydroxy-5-deazariboflavin synthetase (rxn10499_c0)
   H2O + 2 NADP + p-hydroxyphenylpyruvate + 4--1-D-Ribitylamino-5-aminouracil => 7,8-didemethyl-8-hydroxy-5-deazariboflavin + 2 NADPH + NH3 + 2 H+ + Oxalate  (cytosol)

297. threo-iso(homo)3citrate dehydrogenase (rxn10611_c0)
   NAD + (-)threo-iso(homo)3citrate => 2-oxooctanedioic acid + NADH + CO2  (cytosol)

298. alpha-ketosubmerate decarboxylase (rxn10437_c0)
   H+ + 2-oxooctanedioic acid => CO2 + 7-oxoheptanoic acid  (cytosol)

299. phosphoribosylaminoimidazole carboxylase (ATP-dependent) (rxn10053_c0)
   H2O + ATP + CO2 + AIR => ADP + Phosphate + 2 H+ + 5'-Phosphoribosyl-4-carboxy-5-aminoimidazole  (cytosol)

300. 2-phospho-L-lactate synthase (rxn10420_c0)
   GTP + L-Lactate => GDP + H+ + 2-phospho-L-lactate  (cytosol)

301. LPPG synthetase (rxn10567_c0)
   2-phospho-L-lactate + GTP => lactyl-(2)-diphospho-(5')-guanosine + PPi  (cytosol)

302. Thiosulfate:ferricytochrome-c oxidoreductase (rxn00023_c0), EC 1.8.2.2
   2 H+ + 2 Cytochrome c2+ + Tetrathionate => 2 Cytochrome c3+ + 2 H2S2O3  (cytosol)

303. O3-acetyl-L-serine:thiosulfate 2-amino-2-carboxyethyltransferase (reducing, L-cysteine-forming) (rxn05733_c0), EC 2.5.1.47, 2.5.1.49
   H2S2O3 + O-Acetyl-L-serine + trdrd => Acetate + H+ + Sulfite + L-Cysteine + trdox  (cytosol)
   Genes: KGLJGB_06470

304. threo-iso(homo)2citrate dehydrogenase (rxn10610_c0)
   NAD + (-)threo-iso(homo)2citrate => NADH + CO2 + 2-oxoheptanedioic acid  (cytosol)

305. alpha-ketopimelate:CoA ligase (rxn10435_c0)
   2-oxoheptanedioic acid + H2O + Acetyl-CoA => (R)-(homo)3citrate + CoA + H+  (cytosol)

306. biotin-carboxyl-carrier-protein:carbon-dioxide ligase (ADP-forming) (rxn06672_c0), EC 6.3.4.14
   ATP + H2CO3 + Holo-[carboxylase] => ADP + Phosphate + H+ + Carboxybiotin-carboxyl-carrier protein  (cytosol)
   Genes: KGLJGB_10360 and KGLJGB_10350 and KGLJGB_06130

307. Acetyl-CoA:carbon-dioxide ligase (ADP-forming) (rxn06673_c0), EC 6.4.1.2
   Acetyl-CoA + Carboxybiotin-carboxyl-carrier protein => Malonyl-CoA + Holo-[carboxylase]  (cytosol)
   Genes: (KGLJGB_08170 or KGLJGB_10345) and KGLJGB_08170

308. dihydroorotic acid (menaquinone-8) (rxn08336_c0), EC 1.3.3.1
   S-Dihydroorotate + Menaquinone 8 => Orotate + Menaquinol 8  (cytosol)
   Genes: KGLJGB_00315

309. fumarate reductase (rxn08527_c0), EC 1.3.99.1
   Fumarate + Menaquinol 8 => Succinate + Menaquinone 8  (cytosol)

310. L-Lactate dehydrogenase (menaquinone) (rxn08793_c0), EC 1.1.2.3
   L-Lactate + Menaquinone 8 => Pyruvate + Menaquinol 8  (cytosol)
   Genes: KGLJGB_06485